# Cardiolipin Biosynthesis CL(8:0/i-14:0/i-21:0/i-22:0) (SMP0497522)

Organism: Mus musculus
Category: Metabolite Pathway / Metabolic

## Reactions among these elements
1. Dihydroxyacetone phosphate + NADH => Glycerol 3-phosphate + NAD; enzyme: Glycerol-3-phosphate dehydrogenase [NAD(+)], cytoplasmic (Gpd1)
2. Octanoyl-CoA + Glycerol 3-phosphate => Coenzyme A + LysoPA(8:0/0:0); enzyme: Glycerol-3-phosphate acyltransferase (Gpam)
3. LysoPA(8:0/0:0) + Isotetradecanoyl-CoA => Coenzyme A + PA(8:0/i-14:0); enzyme: 1-Acyl-sn-glycerol-3-phosphate acyltransferase epsilon

## Proteins
Glycerol-3-phosphate dehydrogenase [NAD(+)], cytoplasmic (Gpd1, P13707); Glycerol-3-phosphate dehydrogenase [NAD(+)], cytoplasmic (Gpd1, Q5DTS5); 1-Acyl-sn-glycerol-3-phosphate acyltransferase epsilon (Agpat5, Q9D1E8); 1-acyl-sn-glycerol-3-phosphate acyltransferase epsilon (Agpat5, Q8CGN6); Phosphatidate cytidylyltransferase 2 (Cds2, Q99L43); Phosphatidate cytidylyltransferase 2 (Cds2, Q6NSU1); CDP-diacylglycerol--glycerol-3-phosphate 3-phosphatidyltransferase, mitochondrial (Pgs1, Q8BHF7); CDP-diacylglycerol--glycerol-3-phosphate 3-phosphatidyltransferase, mitochondrial (Pgs1, Q8R4R7); Phosphatidylglycerophosphatase and protein-tyrosine phosphatase 1 (Ptpmt1, Q66GT5); Phosphatidylglycerophosphatase and protein-tyrosine phosphatase 1 (Ptpmt1, Q9D622); Glycerol-3-phosphate acyltransferase; Cardiolipin synthase

## Genes in the diagram
Gpam, Crls1

## Metabolites
CDP-DG(i-21:0/i-22:0); Coenzyme A; Cytidine monophosphate; Cytidine triphosphate; Dihydroxyacetone phosphate; Glycerol 3-phosphate; Hydrogen Ion; Isotetradecanoyl-CoA; LysoPA(8:0/0:0); NAD; NADH; Octanoyl-CoA; PA(8:0/i-14:0); PG(16:0/16:0); Phosphate; Pyrophosphate; Water

## Description
Cardiolipin (CL) is an important component of the inner mitochondrial membrane where it constitutes about 20% of the total lipid composition. It is essential for the optimal function of numerous enzymes that are involved in mitochondrial energy metabolism (Wikipedia). Cardiolipin biosynthesis occurs mainly in the mitochondria, but there also exists an alternative synthesis route for CDP-diacylglycerol that takes place in the endoplasmic reticulum. This second route may supplement this pathway. All membrane-localized enzymes are coloured dark green in the image. First, dihydroxyacetone phosphate (or glycerone phosphate) from glycolysis is used by the cytosolic enzyme glycerol-3-phosphate dehydrogenase [NAD(+)] to synthesize sn-glycerol 3-phosphate. Second, the mitochondrial outer membrane enzyme glycerol-3-phosphate acyltransferase esterifies an acyl-group to the sn-1 position of sn-glycerol 3-phosphate to form 1-acyl-sn-glycerol 3-phosphate (lysophosphatidic acid or LPA). Third, the enzyme 1-acyl-sn-glycerol-3-phosphate acyltransferase converts LPA into phosphatidic acid (PA or 1,2-diacyl-sn-glycerol 3-phosphate) by esterifying an acyl-group to the sn-2 position of the glycerol backbone. PA is then transferred to the inner mitochondrial membrane to continue cardiolipin synthesis. Fourth, magnesium-dependent phosphatidate cytidylyltransferase catalyzes the conversion of PA into CDP-diacylglycerol. Fifth, CDP-diacylglycerol--glycerol-3-phosphate 3-phosphatidyltransferase synthesizes phosphatidylglycerophosphate (PGP). Sixth, phosphatidylglycerophosphatase and protein-tyrosine phosphatase dephosphorylates PGP to form phosphatidylglycerol (PG). Last, cardiolipin synthase catalyzes the synthesis of cardiolipin by transferring a phosphatidyl group from a second CDP-diacylglycerol to PG. It requires a divalent metal cation cofactor.

## References
PMID 3027100, PMID 3755721, PMID 3015943, PMID 1721057, PMID 16682971, PMID 16141072